Glutathione metabolism in Eubacterium rectale DSM 17629
Subsystem of Path2Models BMID000000142384, a genome-scale metabolic model of Eubacterium rectale DSM 17629. It holds 6 reactions and 3 genes.
The model assigns no subsystems; reactions are grouped by the KEGG pathway of their KEGG reaction, so a group may be only a fragment of its pathway. Arrows are two-way because the pipeline did not curate directions.

reaction | equation | compartment | EC | gene rule | PMID
S-adenosylmethioninamine:spermidine 3-aminopropyltransferase | H(+) + 5'-S-methyl-5'-thioadenosine + spermine(4+) <-> spermidine(3+) + S-adenosylmethioninaminium | intracellular | 2.5.1.16, 2.5.1.22 | EUR_04850 | -
S-adenosylmethioninamine:putrescine 3-aminopropyltransferase | H(+) + spermidine(3+) + 5'-S-methyl-5'-thioadenosine <-> putrescine + S-adenosylmethioninaminium | intracellular | 2.5.1.16 | EUR_04850 | -
S-adenosylmethioninamine:cadaverine 3-aminopropyltransferase | H(+) + 5'-S-methyl-5'-thioadenosine + aminopropylcadaverine <-> S-adenosylmethioninaminium + cadaverine | intracellular | 2.5.1.16 | EUR_04850 | -
Isocitrate:NADP+ oxidoreductase (decarboxylating) | CO(2) + 2-oxoglutarate + NADPH <-> NADP(+) + isocitrate(3-) | intracellular | 1.1.1.42 | EUR_16310 | -
L-cysteinylglycine dipeptidase | H2O + L-cysteinylglycine <-> glycine + L-cysteine zwitterion | intracellular | 3.4.11.1, 3.4.11.2, 3.4.11.23, 3.4.13.-, 3.4.13.18, 3.4.13.3 | EUR_19460 | -
R04951 | H2O + R-S-Cysteinylglycine <-> S-alkyl-L-cysteine + glycine | intracellular | 3.4.11.1, 3.4.11.2, 3.4.11.23, 3.4.13.- | EUR_19460 | -

Genes: EUR_04850, EUR_16310, EUR_19460